AGORA2 Staphylococcus epidermidis NIHLM087, a genome-scale metabolic model of Staphylococcus epidermidis NIHLM087: subsystems with one or two reactions

Polycyclic aromatic hydrocarbon degradation
1. Salicylate hydroxylase (EC 1.14.13.1)
   1-Hydroxy-2-naphthoate + 2 H+ + NADH + O2 → 1,2-Naphthalenediol + CO2 + H2O + NAD+  (cytosol)
   Genes: HMPREF9993_RS02260
2. salicylate,NADH:oxygen oxidoreductase (1-hydroxylating, decarboxylating), EC 1.14.13.1
   H+ + NADH + O2 + Salicylic acid, o-Hydroxybenzoic acid → Catechol + CO2 + H2O + NAD+  (cytosol)
   Genes: HMPREF9993_RS02260

Benzoate degradation
1. 4-oxalocrotonate tautomerase, EC 5.3.2.6
   2-Hydroxymuconate ⇌ 4-Oxalocrotonate  (cytosol)
   Genes: HMPREF9993_RS03565
2. 4-carboxymuconolactone decarboxylase, EC 4.1.1.44
   2-Carboxy-2,5-dihydro-5-oxofuran-2-acetate + H+ → 5-Oxo-4,5-dihydrofuran-2-acetate + CO2  (cytosol)
   Genes: WP_002476714.1

Zeatin biosynthesis
1. 2-Isopentenyl-diphosphate:ATP delta2-isopentenyltransferase
   ATP + Dimethylallyl diphosphate + H+ ⇌ Isopentenyladenosine-5-triphosphate + Diphosphate  (cytosol)
   Genes: WP_002457105.1 or HMPREF9993_RS11805
2. 2-Isopentenyl-diphosphate:ADP delta2-isopentenyltransferase
   ADP + Dimethylallyl diphosphate + H+ ⇌ Isopnetenyladenosine-5-diphosphate + Diphosphate  (cytosol)
   Genes: WP_002457105.1 or HMPREF9993_RS11805

D-Arginine and D-ornithine metabolism
1. D-Arginine:2-oxoglutarate aminotransferase
   2-Oxocarboxylate + D-arginine ⇌ 5-Guanidino-2-oxopentanoate + D-Amino acid + H+  (cytosol)
   Genes: dat [WP_001830829.1]
2. D-Ornithine:2-oxoglutarate aminotransferase
   2-Oxocarboxylate + D-ornithinium(1+) ⇌ 5-amino-2-oxopentanoic acid + D-Amino acid + H+  (cytosol)
   Genes: dat [WP_001830829.1]

Toluene degradation
1. (3S)-3-Hydroxyacyl-CoA:NAD+ oxidoreductase
   (Hydroxymethylphenyl)succinyl-CoA + NAD+ ⇌ Benzoylsuccinyl-CoA + H+ + NADH  (cytosol)
   Genes: HMPREF9993_RS06100 or HMPREF9993_RS08470 or WP_002477110.1
2. 4-Carboxymethyl-4-methylbut-2-en-1,4-olide methylmutase
   4-Methylmuconolactone ⇌ 3-Methylmuconolactone  (cytosol)
   Genes: WP_001831735.1

Aminobenzoate degradation
1. 4-Nitrophenyl phosphate phosphohydrolase, EC 3.1.3.1, 3.1.3.2, 3.1.3.41
   4-nitrophenyl phosphate(2-) + H2O → H+ + phosphate + 4-Hydroxynitrobenzene, p-Nitrophenol  (cytosol)
   Genes: uptA [WP_001831584.1] or HMPREF9993_RS09065 or WP_002437984.1
2. Acylamide aminohydrolase, EC 3.5.1.4
   Benzamide + H2O → benzoate + Ammonium  (cytosol)
   Genes: HMPREF9993_RS09555

Plant polysaccharide degradation
1. UDP-apiose:apigenin 7-O-beta-D-glucoside 2-O-beta-D-apiofuranosyltransferase
   Apigenin 7-O-beta-D-glucoside + UDP-apiose ⇌ Apigenin 7-O-[beta-D-apiosyl-(1->2)-beta-D-glucoside] + H+ + UDP  (cytosol)
   Genes: HMPREF9993_RS07820
2. sucrose hydrolyzing enzyme, EC 3.2.1.26
   H2O + Sucrose → D-Fructose + D-glucose  (cytosol)
   Genes: WP_002493582.1

N-glycan degradation
1. CMP-N-acetylneuraminate:alpha-N-acetylneuraminyl-2,3-beta-D-galactoside alpha-2,8-N-acetylneuraminyltransferase
   CMP-N-acetyl-beta-neuraminate(2-) + alpha-N-acetylneuraminosyl-(2->3)-beta-D-galactosyl-(1->4)-beta-D-glucosylceramide(1-) ⇌ CMP + GD3 + H+  (cytosol)
   Genes: HMPREF9993_RS04315
2. CMP-N-acetylneuraminate:alpha-N-acetylneuraminyl-2,3-beta-D-galactoside alpha-2,8-N-acetylneuraminyltransferase
   alpha-N-Acetylneuraminyl-2,3-beta-D-galactosyl-R + CMP-N-acetyl-beta-neuraminate(2-) ⇌ alpha-N-Acetylneuraminyl-2,8-alpha-N-acetylneuraminyl-2,3-beta-D- galactosyl-R + CMP + H+  (cytosol)
   Genes: HMPREF9993_RS04315

Indole alkaloid biosynthesis
1. 17-O-acetylnorajmaline:NADP+ oxidoreductase
   17-O-Acetylnorajmaline + NADP+ ⇌ 1,2-Dihydrovomilenine + 2 H+ + NADPH  (cytosol)
   Genes: WP_002493802.1

Atrazine degradation
1. biuret amidohydrolase
   Biuret + H2O ⇌ Allophanate + Ammonium  (cytosol)
   Genes: HMPREF9993_RS02630 or HMPREF9993_RS01825 or WP_002476635.1 or WP_002457448.1
2. Biuret amidohydrolase
   Biuret + H2O + H+ ⇌ CO2 + Ammonium + Urea  (cytosol)
   Genes: HMPREF9993_RS01825 or HMPREF9993_RS02630 or WP_002476635.1 or WP_002457448.1

C5-branched dibasic acid metabolism
1. (3S)-citryl-CoA oxaloacetate-lyase (acetyl-CoA-forming)
   (3S)-Citryl-CoA ⇌ Acetyl-CoA + H+ + Oxaloacetate  (cytosol)
   Genes: WP_002493512.1 or HMPREF9993_RS01645
2. methyloxaloacetate carboxy-lyase (2-oxobutanoate-forming)
   2-Oxobutanoate + CO2 ⇌ H+ + Methyloxaloacetate  (cytosol)
   Genes: HMPREF9993_RS02075 or WP_002494202.1

Oxidative phosphorylation
1. Cytochrome Cbb3 oxidase (Ubiquinol), EC 1.10.3.10
   4 H+ [cytosol] + 0.5 O2 [cytosol] + Ubiquinol-8 [cytosol] → H2O [cytosol] + 4 H+ [extracellular space] + Ubiquinone-8 [cytosol]
   Genes: 979201.3.25_12.peg or 979201.3.26_11.peg or 979201.3.27_9.peg or 979201.3.28_10.peg
2. Inorganic Diphosphatase, EC 3.6.1.1
   H2O + Diphosphate → H+ + 2 phosphate  (cytosol)
   Genes: HMPREF9993_RS09830 or WP_002494119.1

Steroid metabolism
1. 3alpha,7alpha,24-trihydroxy-5beta-cholestanoyl-CoA oxidoreductase (NAD)
   25(S)-trihydroxycoprostanoyl-CoA + NAD+ ⇌ 3a,7a-Dihydroxy-5b-24-oxocholestanoyl-CoA + H+ + NADH  (cytosol)
   Genes: HMPREF9993_RS06100 or HMPREF9993_RS08470 or WP_002477110.1

Nicotine degradation
1. 2,3-Dimethylmalate pyruvate-lyase
   2,3-Dimethylmalate ⇌ Propionate + Pyruvate  (cytosol)
   Genes: menB [WP_001831706.1]

tRNA Charging
1. glutamyl-tRNA reductase, EC 1.2.1.70
   L-Glutamyl-tRNA(Glu) + H+ + NADPH → L-Glutamate 1-semialdehyde + NADP+ + tRNA (Glu)  (cytosol)
   Genes: HMPREF9993_RS07695 or hemA [WP_001830773.1]
2. Glutamyl-tRNA synthetase, EC 6.1.1.17
   ATP + L-glutamate + tRNA (Glu) → AMP + L-Glutamyl-tRNA(Glu) + Diphosphate  (cytosol)
   Genes: HMPREF9993_RS11425

Geraniol degradation
1. geranial:NAD+ oxidoreductase
   H2O + NAD+ + trans-Citral ⇌ Geranic acid + 2 H+ + NADH  (cytosol)
   Genes: WP_002493633.1 or HMPREF9993_RS03710
2. 3-hydroxy-5-methylhex-4-enoyl-CoA:NAD+ oxidoreductase
   3-Hydroxy-5-methylhex-4-enoyl-CoA + NAD+ ⇌ 5-Methyl-3-oxo-4-hexenoyl-CoA + H+ + NADH  (cytosol)
   Genes: WP_002477110.1 or HMPREF9993_RS08470 or HMPREF9993_RS06100

Arachidonic acid metabolism
1. Glutathione Peroxidase, EC 1.11.1.9
   5(S)-HPETE(1-) + 2 Reduced glutathione → 5(S)-HETE + Oxidized glutathione + H2O  (cytosol)
   Genes: WP_002438004.1 or WP_002493726.1

Bile acid synthesis
1. 24-Hydroxycholesterol 7Alpha-Hydroxylase, EC 1.14.13.99
   H+ + NADPH + O2 + (24S)-24-hydroxycholesterol → H2O + NADP+ + (24S)-7alpha,24-dihydroxycholesterol  (cytosol)
   Genes: HMPREF9993_RS11585
2. Alcohol Dehydrogenase Bile Acid Biosynthesis
   NAD+ + 5beta-cholestane-3alpha,7alpha,26-triol ⇌ H+ + NADH + 3alpha,7alpha-dihydroxy-5beta-cholestan-26-al  (cytosol)
   Genes: HMPREF9993_RS06285 or WP_002494155.1 or HMPREF9993_RS01585 or WP_002493282.1

Ubiquinone synthesis
1. S-Adenosyl-L-Methionine:Protein-C-Terminal-S-Farnesyl-L-Cysteine O-Methyltransferase, EC 2.1.1.100
   Protein C-Terminal S-Farnesyl-L-Cysteine + S-Adenosyl-L-methionine → Protein C-Terminal S-Farnesyl-L-Cysteine Methyl Ester + S-Adenosyl-L-homocysteine + H+  (cytosol)
   Genes: EQW00_RS06195 [WP_001830827.1]

Biosynthesis of siderophore group nonribosomal peptides
1. isochorismatase, EC 3.3.2.1
   H2O + Isochorismate → 2,3-Dihydro-2,3-dihydroxybenzoate + Pyruvate  (cytosol)
   Genes: WP_001830406.1

Lipopolysaccharide biosynthesis
1. 3-deoxy-manno-octulosonate cytidylyltransferase, EC 2.7.7.38
   CTP + 3-Deoxy-D-manno-2-octulosonate → CMP-3-deoxy-D-manno-octulosonate + Diphosphate  (cytosol)
   Genes: EQW00_RS07940 [WP_001829499.1] or HMPREF9993_RS02855

Taurine and hypotaurine metabolism
1. 3-Sulfoalanine Carboxy-Lyase, EC 4.1.1.15, 4.1.1.29
   L-cysteate(1-) + H+ → CO2 + Taurine  (cytosol)
   Genes: HMPREF9993_RS11640
2. L-arginine:taurine amidinotransferase
   L-arginine + Taurine ⇌ Ornithine + Taurocyamine  (cytosol)
   Genes: EQW00_RS05455 [WP_001830731.1] or HMPREF9993_RS07215

Histone phosphorylation
1. [Protein]-L-serine epimerase
   Protein serine ⇌ [Protein]-D-serine  (cytosol)
   Genes: HMPREF9993_RS02350 or WP_002493761.1
2. ATP:protein-L-histidine N(pi)-phosphotransferase
   ATP + Protein histidine → ADP + H+ + Protein N-pros-phosphohistidine  (cytosol)
   Genes: HMPREF9993_RS07505 or EQW00_RS05755 [WP_001830869.1]

Limonene and pinene degradation
1. cis-2-Methyl-5-isopropylhexa-2,5-dienal dehydrogenase
   cis-2-Methyl-5-isopropylhexa-2,5-dienal + H2O + NAD+ ⇌ cis-2-Methyl-5-isopropylhexa-2,5-dienoic acid + 2 H+ + NADH  (cytosol)
   Genes: WP_002493633.1 or HMPREF9993_RS03710
2. trans-2-Methyl-5-isopropylhexa-2,5-dienal dehydrogenase
   H2O + NAD+ + trans-2-Methyl-5-isopropylhexa-2,5-dienal ⇌ 2 H+ + NADH + trans-2-Methyl-5-isopropylhexa-2,5-dienoic acid  (cytosol)
   Genes: WP_002493633.1 or HMPREF9993_RS03710

Primary amine metabolism
1. N-Methyl-2-oxoglutaramate methylamidohydrolase
   H2O + N-Methyl-2-oxoglutaramate ⇌ 2-Oxoglutarate + methylammonium  (cytosol)
   Genes: WP_002493353.1

Nitrogen metabolism
1. nitric oxide dioxygenase, EC 1.14.12.17
   NADH + 2 Nitric oxide + 2 O2 → H+ + NAD+ + 2 Nitrate  (cytosol)
   Genes: 979201.3.1332_87.peg
2. nitric oxide dioxygenase, EC 1.14.12.17
   NADPH + 2 Nitric oxide + 2 O2 → H+ + NADP+ + 2 Nitrate  (cytosol)
   Genes: 979201.3.1332_87.peg

Cyanoamino acid metabolism
1. (Z)-phenylacetaldehyde-oxime hydro-lyase
   (Z)-Phenylacetaldehyde oxime ⇌ Benzyl cyanide + H2O  (cytosol)
   Genes: HMPREF9993_RS11030 or WP_002494207.1 or EQW00_RS07270 [WP_001831203.1] or WP_002494159.1

Lipoate metabolism
1. RE1944, EC 2.3.1.65
   ATP + Lipoate ⇌ lipoyl-AMP(1-) + Diphosphate  (cytosol)
   Genes: HMPREF9993_RS00570

Isoquinoline alkaloid biosynthesis
1. (R)-reticuline:NADP+ oxidoreductase
   1,2-Dehydroreticulinium + NADPH ⇌ NADP+ + (R)-Reticuline  (cytosol)
   Genes: WP_002473212.1
2. S-Adenosyl-L-methionine:unsaturated-phospholipid methyltransferase
   S-Adenosyl-L-methionine + Phospholipid olefinic fatty acid ⇌ S-Adenosyl-L-homocysteine + H+ + Phospholipid methylene fatty acid  (cytosol)
   Genes: EQW00_RS06880 [WP_001831089.1] or HMPREF9993_RS04115

Others
1. triphosphoribosyl-dephospho-CoA synthase
   ATP + Dephospho-CoA + H+ ⇌ Adenine + 2-(5-triphosphoribosyl)-3-dephospho-CoA  (cytosol)
   Genes: upp [WP_001829916.1] or HMPREF9993_RS02545 or HMPREF9993_RS10855
2. Peptide-methionine thioredoxin-disulfide S-oxidoreductase
   H2O + Peptide-L-methionine + Oxidized thioredoxin ⇌ Peptide-L-methionine (R)-S-oxide + Reduced thioredoxin  (cytosol)
   Genes: HMPREF9993_RS03915